4 hydroxyphenylacetate catabolism in Microbacterium gubbeenense DSM 15944
Subsystem of EMBL GEMs Microbacterium gubbeenense DSM 15944, a genome-scale metabolic model of Microbacterium gubbeenense DSM 15944. It holds 6 reactions and 2 genes.
The model file names no subsystems; reactions are grouped by the subsystem or pathway that their identifiers have in BiGG, VMH, KEGG or MetaCyc, so a group may be only a fragment of its pathway.

reaction | equation | compartment | EC | gene rule | PMID
HPA3MO: 4 hydroxyphenylacetate 3 monooxygenase nadh | H+ + NADH + O2 + 4-Hydroxyphenylacetate => H2O + NAD+ + 3-4-Dihydroxyphenylacetate | cytosol | 1.14.14.9 | G510_RS0109250 [WP_029153413_1] | -
DHPDO: 3 4 dihydroxyphenylacetate 2 3 dioxygenase | O2 + 3-4-Dihydroxyphenylacetate => H+ + 2-Hydroxy-5-carboxymethylmuconate-Semialdehyde | cytosol | 1.13.11.15 | - | -
CMCMSAD: 4 carboxy 2 hydroxymuconate 6 semialdehyde dehydrogenase | H2O + NAD+ + 2-Hydroxy-5-carboxymethylmuconate-Semialdehyde => 2 H+ + NADH + 5-Carboxymethyl-2-hydroxymuconate | cytosol | 1.2.1.60 | - | -
OPTCCL: 5 carboxy 2 oxohept 3 enedioate decarboxylation | H+ + 5-Carboxy-2-oxohept-3-enedioate => CO2 + 2-Hydroxyhepta-2-4-dienedioate | cytosol | - | G510_RS0107690 [WP_029153159_1] | -
2HH24DDH: 2hh24dd hydratase | H2O + 2-Hydroxyhepta-2-4-dienedioate => 4-Hydroxy-2-ketopimelate | cytosol | - | - | -
4H2KPILY: 4h2kpi Lyase | 4-Hydroxy-2-ketopimelate => Pyruvate + Succinic semialdehyde | cytosol | 4.1.2.52 | - | -

Genes: G510_RS0109250, G510_RS0107690